Exchange and demand reactions in Gardnerella vaginalis
Subsystem of 2702.107 (emmamglass/bacterialvaginosis_interactions), a genome-scale metabolic model of Gardnerella vaginalis. It holds 114 reactions.

Boundary reactions, extracellular, both ways: Acetyl-ACP; L-Prolinylglycine; 3-Methyl-2-oxobutanoate; UDP-N-acetylglucosamine; Oxaloacetate; L-Malate; Tetradecenoyl-CoA; Na+; TPP; fe3; Ala-Ala; Mn2+; Selenate; Dethiobiotin; Malonyl-CoA; K+; L-ala-L-leu; L-met-L-ala; 3MOP; Farnesyldiphosphate; Selenite; FADH2; Mg; hexadecanoyl-acp; L-alanine-D-glutamate-meso-2,6-diaminoheptanedioate-D-alanine; Sphinganine 1-phosphate; Co3+; Celloheptaose; Citrate; Glycerophosphoglycerol; Ca2+; Selenocysteine; Cl-; dAMP; fructoselysine; L-ala-L-gln; tetracosanoate; Supraene; Farnesylfarnesylgeraniol; 5-Methyltetrahydrofolate; Quinolinate; Catechol; L-ala-L-his; Tetrathionate; H2O; H+; Sulfite; methymenaquinol 7; L-Alanine; L-Arginine; L-Asparagine; L-Aspartate; L-Cysteine; L-Glutamine; L-Glutamate; Glycine; L-Histidine; L-Isoleucine; L-Leucine; L-Lysine; L-Methionine; L-Phenylalanine; L-Proline; L-Serine; L-Threonine; L-Tryptophan; L-Tyrosine; L-Valine; D-Glucose; Co2+; Fe2+; Ubiquinone-8; 4MOP; Cellotetraose; Putrescine; Succinate; PACT; Niacin; LL-2,6-Diaminopimelate; Citrulline; Prephenate; 4-Hydroxybutanoate; 2-Hydroxybutyrate; 5-10-Methylenetetrahydrofolate; Galactose; Dephospho-CoA; Sarcosine; Nitrite; Dihydropteroate; N-Acetyl-D-glucosamine1-phosphate; N-Acetylputrescine; NH3; Phosphopantetheine; Pantoate; FAD; 2-Dehydropantoate; O2; Ubiquinol-8; Sulfate; 6-hydroxymethyl dihydropterin; N2.

Boundary reactions, cytosol, leaves the system: Biomass.

Boundary reactions, extracellular, leaves the system: 2-Oxoglutarate; Phosphate; Fumarate; 1,3-Bisphospho-D-glycerate; UDPglucuronate; Uracil; Cysteamine; Formate; UMP; UTP; Dihydroneopterin; UDP-galactose.